aerobic respiration I (cytochrome c) in an organism or community that the file does not name
Subsystem of BF (cumbof/muODE), a genome-scale metabolic model of an organism or community that the file does not name. It holds 21 reactions and 10 genes.

reaction | equation | compartment | EC | gene rule | PMID
rxn05747_c0: quinone reductase | H+ + NADH + Menaquinone 7 → NAD + mql7 | cytosol | 7.1.1.2 | CR626927_1_1141 | -
rxn06108_c0: NADH:ubiquinone oxidoreductase | H+ + NADH + Q → NAD + QH2 | cytosol | 7.1.1.2 | (CR626927_1_1974 and CR626927_1_1975 and CR626927_1_1978 and CR626927_1_1979 and CR626927_1_748 and CR626927_1_749 and CR626927_1_753 and CR626927_1_754) or CR626927_1_1141 | -
rxn08972_c0: NADH dehydrogenase (ubiquinone-8 & 3 protons) (periplasm) | 5 H+ [cytosol] + NADH [cytosol] + Ubiquinone-8 [cytosol] ⇌ NAD [cytosol] + 4 H+ [extracellular space] + Ubiquinol-8 [cytosol] | several | 7.1.1.2 | CR626927_1_1141 | -
rxn08975_c0: dihydronicotinamide adenine dinucleotide-coenzyme Q reductase | H+ + NADH + Ubiquinone-8 → NAD + Ubiquinol-8 | cytosol | 7.1.1.2 | CR626927_1_1141 | -
rxn09523_c0: Complex I dehydrogenase | H+ + NADH + Ubiquinone-6 → NAD + Ubiquinol-6 | cytosol | 7.1.1.2 | CR626927_1_1141 | -
rxn13727_c0: NADH dehydrogenase (menaquinone-7 & 4 protons) | 5 H+ [cytosol] + NADH [cytosol] + Menaquinone 7 [cytosol] → NAD [cytosol] + 4 H+ [extracellular space] + mql7 [cytosol] | several | 7.1.1.2 | CR626927_1_1141 | -
rxn13728_c0: NADH dehydrogenase (methylmenaquinone7 & no proton) | H+ + NADH + methylmenaquinone 7 → NAD + methymenaquinol 7 | cytosol | 7.1.1.2 | CR626927_1_1141 | -
rxn13729_c0: NADH dehydrogenase (methylmenaquinone-7 & 4 protons) | 5 H+ [cytosol] + NADH [cytosol] + methylmenaquinone 7 [cytosol] ⇌ NAD [cytosol] + 4 H+ [extracellular space] + methymenaquinol 7 [cytosol] | several | 7.1.1.2 | CR626927_1_1141 | -
rxn08527_c0: fumarate reductase | Fumarate + Menaquinol 8 → Succinate + Menaquinone 8 | cytosol | 1.3.5.1 | CR626927_1_23 | -
rxn09272_c0: fumarate reductase complex (i.e. FRD, involved in anaerobic respiration, repressed in aerobic respiration) | Succinate + Ubiquinone-8 → Fumarate + Ubiquinol-8 | cytosol | 1.3.5.1 | CR626927_1_23 | -
rxn08528_c0: fumarate reductase | Fumarate + 2-Demethylmenaquinol 8 → Succinate + 2-Demethylmenaquinone 8 | cytosol | 1.3.5.1 | CR626927_1_23 | -
rxn09417_c0: Succinic dehydrogenase | Succinate + Ubiquinone-6 → Fumarate + Ubiquinol-6 | cytosol | 1.3.5.1 | CR626927_1_23 | -
rxn10619_c0: fumarate reductase | Fumarate + Menaquinol6 → Succinate + Menaquinone6 | cytosol | 1.3.5.1 | CR626927_1_23 | -
rxn13706_c0: succinate dehydrogenase (menaquinol 7:0 proton) | Fumarate [cytosol] + mql7 [extracellular space] ⇌ Succinate [cytosol] + Menaquinone 7 [extracellular space] | several | 1.3.5.1 | CR626927_1_23 | -
rxn13707_c0: succinate dehydrogenase (methylmenaquinol 7: 0proton) | Fumarate [cytosol] + methymenaquinol 7 [extracellular space] → Succinate [cytosol] + methylmenaquinone 7 [extracellular space] | several | 1.3.5.1 | CR626927_1_23 | -
rxn08976_c0: quinone reductase | H+ + NADH + 2-Demethylmenaquinone 8 → NAD + 2-Demethylmenaquinol 8 | cytosol | 7.1.1.2 | CR626927_1_1141 | -
rxn08974_c0: NADH dehydrogenase (demethylmenaquinone-8 & 3 protons) (periplasm) | NAD [cytosol] + 3 H+ [extracellular space] + 2-Demethylmenaquinol 8 [cytosol] → 4 H+ [cytosol] + NADH [cytosol] + 2-Demethylmenaquinone 8 [cytosol] | several | 7.1.1.2 | CR626927_1_1141 | -
rxn10124_c0: NADH dehydrogenase (demethylmenaquinone-8 & 2.8 protons) | 3.8 H+ [cytosol] + NADH [cytosol] + 2-Demethylmenaquinone 8 [cytosol] → NAD [cytosol] + 2.8 H+ [extracellular space] + 2-Demethylmenaquinol 8 [cytosol] | several | 7.1.1.2 | CR626927_1_1141 | -
rxn08971_c0: NADH dehydrogenase (menaquinone-8 & 0 protons) | H+ + NADH + Menaquinone 8 → NAD + Menaquinol 8 | cytosol | 7.1.1.2 | CR626927_1_1141 | -
rxn08973_c0: NADH dehydrogenase (menaquinone-8 & 3 protons) (periplasm) | NAD [cytosol] + 3 H+ [extracellular space] + Menaquinol 8 [cytosol] → 4 H+ [cytosol] + NADH [cytosol] + Menaquinone 8 [cytosol] | several | 7.1.1.2 | CR626927_1_1141 | -
rxn10123_c0: NADH dehydrogenase (menaquinone-8 & 2 protons) | 3 H+ [cytosol] + NADH [cytosol] + Menaquinone 8 [cytosol] → NAD [cytosol] + 2 H+ [extracellular space] + Menaquinol 8 [cytosol] | several | 7.1.1.2 | CR626927_1_1141 | -

Genes: CR626927_1_1141, CR626927_1_1974, CR626927_1_1975, CR626927_1_1978, CR626927_1_1979, CR626927_1_748, CR626927_1_749, CR626927_1_753, CR626927_1_754, CR626927_1_23